Blautia_7 (cgj-tang/MAMBO_MCMC_run): Terpenoid backbone biosynthesis
Organism: an organism or community that the file does not name
13 reactions and 8 genes.
The model file names no subsystems; reactions are grouped by the subsystem or pathway that their identifiers have in BiGG, VMH, KEGG or MetaCyc, so a group may be only a fragment of its pathway.

1. isopentenyl-diphosphate:NAD(P)+ oxidoreductase, EC 1.17.1.2
   NADPH + H+ + 1-Hydroxy-2-methyl-2-butenyl 4-diphosphate => H2O + NADP + Isopentenyldiphosphate  (cytosol_0)
   Genes: (kb|g.2145.peg.2133) or (kb|g.2145.peg.2733)

2. trans,trans-Farnesyl-diphosphate:isopentenyl-diphosphate, EC 2.5.1.29
   Isopentenyldiphosphate + Farnesyldiphosphate => PPi + Geranylgeranyl diphosphate  (cytosol_0)
   Genes: kb|g.2145.peg.2693

3. Isopentenyl-diphosphate delta3-delta2-isomerase, EC 5.3.3.2
   Isopentenyldiphosphate <=> DMAPP  (cytosol_0)
   Genes: kb|g.2145.peg.2125

4. Dimethylallyl-diphosphate:isopentenyl-diphosphate, EC 2.5.1.1
   Isopentenyldiphosphate + DMAPP => PPi + Geranyldiphosphate  (cytosol_0)
   Genes: unknown gene and (kb|g.2145.peg.634) and unknown genes

5. Geranyl-diphosphate:isopentenyl-diphosphate geranyltrans-transferase, EC 2.5.1.10
   Isopentenyldiphosphate + Geranyldiphosphate => PPi + Farnesyldiphosphate  (cytosol_0)
   Genes: unknown gene and (kb|g.2145.peg.634) and unknown genes

6. Undecaprenyl diphosphate synthase, EC 2.5.1.31
   8 Isopentenyldiphosphate + Farnesyldiphosphate => 8 PPi + Bactoprenyl diphosphate  (cytosol_0)
   Genes: unknown gene

7. dimethyallyl diphosphate:NADP+ oxidoreductase, EC 1.17.1.2
   NADPH + H+ + 1-Hydroxy-2-methyl-2-butenyl 4-diphosphate => H2O + NADP + DMAPP  (cytosol_0)
   Genes: (kb|g.2145.peg.2133) or (kb|g.2145.peg.2733)

8. 1-Deoxy-D-xylulose-5-phosphate isomeroreductase, EC 1.1.1.267
   NADP + 2-C-methyl-D-erythritol4-phosphate <=> NADPH + H+ + 1-deoxy-D-xylulose5-phosphate  (cytosol_0)
   Genes: kb|g.2145.peg.747

9. 1-hydroxy-2-methyl-2-(E)-butenyl 4-diphosphate reductase (ipdp), EC 1.17.1.2
   NADH + H+ + 1-Hydroxy-2-methyl-2-butenyl 4-diphosphate => H2O + NAD + Isopentenyldiphosphate  (cytosol_0)
   Genes: (kb|g.2145.peg.2133) or (kb|g.2145.peg.2733)

10. 1-hydroxy-2-methyl-2-(E)-butenyl 4-diphosphate reductase (dmpp), EC 1.17.1.2
   NADH + H+ + 1-Hydroxy-2-methyl-2-butenyl 4-diphosphate => H2O + NAD + DMAPP  (cytosol_0)
   Genes: (kb|g.2145.peg.2133) or (kb|g.2145.peg.2733)

11. CTP: 2-C-Methyl-D-erythritol 4-phosphate cytidylyltransferase, EC 2.7.7.60
   CTP + 2-C-methyl-D-erythritol4-phosphate <=> PPi + 4--cytidine5-diphospho-2-C-methyl-D-erythritol  (cytosol_0)
   Genes: kb|g.2145.peg.2496

12. ATP: 4-(Cytidine 5'-diphospho)-2-C-methyl-D-erythritol, EC 2.7.1.148
   ATP + 4--cytidine5-diphospho-2-C-methyl-D-erythritol => ADP + 2-phospho-4--cytidine5-diphospho-2-C-methyl-D-erythritol  (cytosol_0)
   Genes: unknown gene

13. 2-Phospho-4-(cytidine 5'-diphospho)-2-C-methyl-D-erythritol, EC 4.6.1.12
   2-phospho-4--cytidine5-diphospho-2-C-methyl-D-erythritol <=> CMP + 2-C-methyl-D-erythritol2-4-cyclodiphosphate  (cytosol_0)
   Genes: kb|g.2145.peg.1713